One subsystem of AGORA2 Enterococcus faecalis TX0109, a genome-scale metabolic model of Enterococcus faecalis TX0109, version 2.01: 4 reactions and 9 genes.

1. Adenine Phosphoribosyltransferase, EC 2.4.2.7, 2.4.2.8
   Adenine + 5-Phospho-alpha-D-ribose 1-diphosphate -> AMP + Diphosphate  (cytosol)
   Genes: WP_002357441.1 or HMPREF9505_RS16005

2. Guanine Phosphoribosyltransferase, EC 2.4.2.22, 2.4.2.7, 2.4.2.8
   Guanine + 5-Phospho-alpha-D-ribose 1-diphosphate -> GMP + Diphosphate  (cytosol)
   Genes: WP_002356260.1 or HMPREF9505_RS05785

3. Hypoxanthine Phosphoribosyltransferase (Hypoxanthine), EC 2.4.2.8
   Hypoxanthine + 5-Phospho-alpha-D-ribose 1-diphosphate -> IMP + Diphosphate  (cytosol)
   Genes: WP_002356260.1 or HMPREF9505_RS05785

4. uracil phosphoribosyltransferase, EC 2.4.2.9
   5-Phospho-alpha-D-ribose 1-diphosphate + uracil -> Diphosphate + UMP  (cytosol)
   Genes: HMPREF9505_RS16165 and (HMPREF9505_RS08595 or HMPREF9505_RS16165 or WP_002379040.1 or WP_002356624.1 or WP_002405064.1)

Subsystem: Nucleotide salvage pathway